One subsystem of Rectum.out.p_ctg.gfa.seq.fa.len.linear.fa.bin.1402 (ParkinsonLab/ChickenGIT_modeling), a genome-scale metabolic model of an organism or community that the file does not name: 3 reactions and 1 gene.

reaction | equation | compartment | EC | gene rule | PMID
UDPglucose 4-epimerase | UDP-glucose ⇌ UDP-galactose | cytosol | 5.1.3.2 | Rectum_out_p_ctg_gfa_seq_fa_len_linear_f_1288203_1287214 | -
UDP-N-acetyl-D-glucosamine 4-epimerase | UDP-N-acetylglucosamine ⇌ UDP-N-acetyl-D-galactosamine | cytosol | 5.1.3.7 | Rectum_out_p_ctg_gfa_seq_fa_len_linear_f_1288203_1287214 | -
dTDPglucose 4-epimerase | dTDPglucose ⇌ dTDP-galactose | cytosol | 5.1.3.2 | Rectum_out_p_ctg_gfa_seq_fa_len_linear_f_1288203_1287214 | -

Subsystem: UDP-alpha-D-galactose biosynthesis